Lipoic acid metabolism - Mycoplasmoides gallisepticum NC96_1596-4-2P
KEGG pathway mgnc00785
Organism: Mycoplasmoides gallisepticum NC96_1596-4-2P (Prokaryotes > Bacteria > Mycoplasmatota > Mycoplasmoides)
Genes are placed on KEGG's reference pathway by orthology. The organism may not use every step.
Only part of this genome's gene assignments is listed here.
Class: Metabolism > Metabolism of cofactors and vitamins

[Pyruvate oxidation, pyruvate => acetyl-CoA (module M00307, complete in this genome)]
1. Pyruvate + Thiamin diphosphate => 2-(alpha-Hydroxyethyl)thiamine diphosphate. Pyruvate + Thiamin diphosphate <=> 2-(alpha-Hydroxyethyl)thiamine diphosphate + CO2 (R00014, EC 1.2.4.1). Catalysed by pyruvate dehydrogenase E1 component subunit alpha: acoA (HFMG96NCA_3791); pyruvate dehydrogenase E1 component subunit beta: acoB (HFMG96NCA_3785).
2. 2-(alpha-Hydroxyethyl)thiamine diphosphate + Enzyme N6-(lipoyl)lysine <=> [Dihydrolipoyllysine-residue acetyltransferase] S-acetyldihydrolipoyllysine + Thiamin diphosphate (R03270, EC 1.2.4.1). Catalysed by pyruvate dehydrogenase E1 component subunit alpha: acoA; pyruvate dehydrogenase E1 component subunit beta: acoB.
3. [Dihydrolipoyllysine-residue acetyltransferase] S-acetyldihydrolipoyllysine => Acetyl-CoA + Enzyme N6-(dihydrolipoyl)lysine. Acetyl-CoA + Enzyme N6-(dihydrolipoyl)lysine <=> CoA + [Dihydrolipoyllysine-residue acetyltransferase] S-acetyldihydrolipoyllysine (R02569, EC 2.3.1.12). Catalysed by pyruvate dehydrogenase E2 component (dihydrolipoyllysine-residue acetyltransferase): aceF (HFMG96NCA_3779).
* Alternative to steps 1-3: Pyruvate => Acetyl-CoA. Pyruvate + CoA + NAD+ <=> Acetyl-CoA + CO2 + NADH + H+ (R00209, EC 1.2.1.104). Catalysed by pyruvate dehydrogenase E1 component subunit alpha: acoA; pyruvate dehydrogenase E1 component subunit beta: acoB; dihydrolipoyl dehydrogenase: lpd (HFMG96NCA_3775); pyruvate dehydrogenase E2 component (dihydrolipoyllysine-residue acetyltransferase): aceF.
4. Enzyme N6-(dihydrolipoyl)lysine <=> Enzyme N6-(lipoyl)lysine. Enzyme N6-(dihydrolipoyl)lysine + NAD+ <=> Enzyme N6-(lipoyl)lysine + NADH + H+ (R07618, EC 1.8.1.4). Catalysed by dihydrolipoyl dehydrogenase: lpd.

[Further reactions]
* Dihydrolipoylprotein <=> Lipoylprotein. Dihydrolipoylprotein + NAD+ <=> Lipoylprotein + NADH + H+ (R03815, EC 1.8.1.4). Catalysed by dihydrolipoyl dehydrogenase: lpd.
* (R)-Lipoate => Lipoyl-AMP. ATP + (R)-Lipoate <=> Diphosphate + Lipoyl-AMP (R07770, EC 6.3.1.20). Catalysed by lipoate---protein ligase: lplA (HFMG96NCA_3766).
* Octanoic acid => [Lipoyl-carrier protein E2]-N6-octanoyl-L-lysine. ATP + Octanoic acid + Lipoyl-carrier protein E2 <=> [Lipoyl-carrier protein E2]-N6-octanoyl-L-lysine + AMP + Diphosphate (R12429, EC 6.3.1.20). Catalysed by lipoate---protein ligase: lplA.
* (R)-Lipoate => Lipoylprotein. ATP + (R)-Lipoate + Glycine cleavage system H <=> Lipoylprotein + AMP + Diphosphate (R12433, EC 6.3.1.20). Catalysed by lipoate---protein ligase: lplA.
* Dihydrolipoate => Dihydrolipoyl-AMP. ATP + Dihydrolipoate <=> Dihydrolipoyl-AMP + Diphosphate (R12434). Catalysed by lipoate---protein ligase: lplA.
* (R)-Lipoate => Enzyme N6-(lipoyl)lysine. ATP + (R)-Lipoate + Lipoyl-carrier protein E2 <=> Enzyme N6-(lipoyl)lysine + AMP + Diphosphate (R12449, EC 6.3.1.20). Catalysed by lipoate---protein ligase: lplA.

[Modules complete in this genome]
* Pyruvate oxidation, pyruvate => acetyl-CoA (M00307)
